One subsystem of AGORA 1.03 Lactobacillus reuteri MM4-1A, a genome-scale metabolic model of Lactobacillus reuteri MM4-1A: 5 reactions and 8 genes.

- L-arabinitol + NADP+ ⇌ L-arabinose + H+ + NADPH in the cytosol. L-arabinitol:NADP oxidoreductase, encoded by 548485.3.peg.1284 or (548485.3.peg.277 and 548485.3.peg.660) or 548485.3.peg.55.
- L-arabinose ⇌ L-Ribulose in the cytosol. L-arabinose isomerase (EC 5.3.1.4, 5.3.1.5), encoded by 548485.3.peg.658.
- H+ + (R)-lactaldehyde + NADPH ⇌ (R)-propane-1,2-diol + NADP+ in the cytosol. Lacaldehyde reductase (R-propane-1,2-diol forming), NADPH, encoded by 548485.3.peg.106.
- L-Ribulose 5-phosphate ⇌ L-Xylulose 5-phosphate in the cytosol. L-ribulose-5-phosphate 3-epimerase, encoded by 548485.3.peg.1521.
- L-Ribulose 5-phosphate ⇌ D-xylulose 5-phosphate(2-) in the cytosol. L-ribulose-phosphate 4-epimerase (EC 5.1.3.4), encoded by 548485.3.peg.657.

Subsystem: Pentose and glucuronate interconversions